Path2Models BMID000000142253: Valine, leucine and isoleucine degradation
Organism: Listeria monocytogenes La111
15 reactions and 10 genes.
The model assigns no subsystems; reactions are grouped by the KEGG pathway of their KEGG reaction, so a group may be only a fragment of its pathway. Arrows are two-way because the pipeline did not curate directions.

reaction | equation | compartment | EC | gene rule | PMID
acetyl-CoA:acetoacetyl-CoA C-acetyltransferase (thioester-hydrolysing, carboxymethyl-forming) | H(+) + CoA + (3S)-3-hydroxy-3-methylglutaryl-CoA(5-) <-> acetoacetyl-CoA(4-) + H2O + acetyl-CoA(4-) | intracellular | 2.3.3.10, 4.1.3.5 | BN418_1661 | -
Acetyl-CoA:acetyl-CoA C-acetyltransferase | CoA + acetoacetyl-CoA(4-) <-> 2 acetyl-CoA(4-) | intracellular | 2.3.1.16, 2.3.1.9 | BN418_1660 | -
L-Isoleucine:oxygen oxidoreductase (deaminating) | H2O + L-isoleucine zwitterion + dioxygen <-> NH4(+) + hydrogen peroxide + (S)-3-methyl-2-oxovalerate | intracellular | 1.4.3.2 | BN418_1187 | -
L-Isoleucine:2-oxoglutarate aminotransferase | 2-oxoglutarate + L-isoleucine zwitterion <-> (S)-3-methyl-2-oxovalerate + L-glutamate | intracellular | 2.6.1.42, 2.6.1.67 | BN418_1187 | -
R07603 | 2 H(+) + (S)-3-methyl-2-oxovalerate + Thiamine diphosphate <-> CO(2) + 2-Methyl-1-hydroxybutyl-TPP | intracellular | 1.2.4.4 | BN418_1273 or BN418_1610 or BN418_1616 | -
R07604 | H(+) + [Dihydrolipoyllysine-residue (2-methylpropanoyl)transferase] S-(2-methylbutanoyl)dihydrolipoyllysine + Thiamine diphosphate <-> 2-Methyl-1-hydroxybutyl-TPP + Enzyme N6-(lipoyl)lysine | intracellular | 1.2.4.4 | BN418_1273 or BN418_1610 or BN418_1616 | -
enzyme N6-(dihydrolipoyl)lysine:NAD+ oxidoreductase | H(+) + NADH(2-) + Enzyme N6-(lipoyl)lysine <-> dihydrolipoylprotein + NAD(+) | intracellular | 1.8.1.4 | BN418_1273 or BN418_1610 or BN418_1616 or BN418_1269 or BN418_1270 or BN418_1272 | -
(S)-2-methylbutanoyl-CoA:enzyme N6-(dihydrolipoyl)lysine S-(2-methylbutanoyl)transferase | dihydrolipoylprotein + 2-methylbutanoyl-CoA <-> CoA + [Dihydrolipoyllysine-residue (2-methylpropanoyl)transferase] S-(2-methylbutanoyl)dihydrolipoyllysine | intracellular | 2.3.1.168 | BN418_1616 or BN418_1273 or BN418_1610 | -
2-methylpropanoyl-CoA:enzyme N6-(dihydrolipoyl)lysine S-(2-methylpropanoyl)transferase | dihydrolipoylprotein + isobutyryl-CoA <-> CoA + [Dihydrolipoyllysine-residue (2-methylpropanoyl)transferase] S-(2-methylpropanoyl)dihydrolipoyllysine | intracellular | 2.3.1.168 | BN418_1616 | -
3-methylbutanoyl-CoA:enzyme N6-(dihydrolipoyl)lysine S-(3-methylbutanoyl)transferase | dihydrolipoylprotein + isovaleryl-CoA <-> CoA + [Dihydrolipoyllysine-residue (2-methylpropanoyl)transferase] S-(3-methylbutanoyl)dihydrolipoyllysine | intracellular | 2.3.1.168 | BN418_1616 | -
(S)-Methylmalonate semialdehyde:NAD+ oxidoreductase (CoA-propanoylating) | CoA + NAD(+) + (S)-methylmalonate semialdehyde <-> NADH(2-) + CO(2) + propionyl-CoA(4-) | intracellular | 1.2.1.27 | BN418_0434 | -
L-leucine:NAD+ oxidoreductase (deaminating) | H(+) + NADH(2-) + NH4(+) + 4-methyl-2-oxopentanoate <-> L-leucine zwitterion + H2O + NAD(+) | intracellular | 1.4.1.9 | BN418_1187 | -
L-Leucine:2-oxoglutarate aminotransferase | 4-methyl-2-oxopentanoate + L-glutamate <-> L-leucine zwitterion + 2-oxoglutarate | intracellular | 2.6.1.42, 2.6.1.6, 2.6.1.67 | BN418_1187 | -
L-Valine:2-oxoglutarate aminotransferase | 3-methyl-2-oxobutanoate + L-glutamate <-> L-valine zwitterion + 2-oxoglutarate | intracellular | 2.6.1.42, 2.6.1.6 | BN418_1187 | -
L-Valine:NAD+ oxidoreductase(deaminating) | H(+) + NADH(2-) + NH4(+) + 3-methyl-2-oxobutanoate <-> L-valine zwitterion + H2O + NAD(+) | intracellular | 1.4.1.23, 1.4.1.9 | BN418_1187 | -

Genes: BN418_1273, BN418_1610, BN418_1616, BN418_1269, BN418_1270, BN418_1272, BN418_1660, BN418_1661, BN418_1187, BN418_0434